Pyrimidine synthesis in Campylobacter jejuni subsp jejuni 2008 988
Subsystem of AGORA2 Campylobacter jejuni subsp jejuni 2008 988, a genome-scale metabolic model of Campylobacter jejuni subsp jejuni 2008 988, version 2.01. It holds 12 reactions and 23 genes.

- 2 ATP + L-glutamine + H2O + Bicarbonate -> 2 ADP + Carbamoyl phosphate + L-glutamate + 2 H+ + phosphate in the cytosol. Carbamoyl-Phosphate Synthase (Glutamine-Hydrolysing) (EC 6.3.5.5), encoded by CJE154_RS04260 and (CJE154_RS04575 or WP_002851156.1).
- L-aspartate + Carbamoyl phosphate -> N-Carbamoyl-L-aspartate + H+ + phosphate in the cytosol. aspartate carbamoyltransferase (EC 2.1.3.2), encoded by CJE154_RS01055 or WP_002852714.1.
- (S)-dihydroorotate + H2O <-> N-Carbamoyl-L-aspartate + H+ in the cytosol. Dihydroorotase (EC 3.5.2.3), encoded by CJE154_RS06700 or WP_002884426.1 or WP_002872176.1.
- ATP + L-glutamine + H2O + UTP -> ADP + CTP + L-glutamate + 2 H+ + phosphate in the cytosol. CTP Synthase (Glutamine) (EC 6.3.4.2), encoded by CJE154_RS00865 or (WP_002896020.1 or CJE154_RS01660).
- (S)-dihydroorotate + Ubiquinone-8 -> Orotate + Ubiquinol-8 in the cytosol. dihydoorotic acid dehydrogenase (quinone8) (EC 1.3.5.2), encoded by CJE154_RS00050.
- Orotate + 5-Phospho-alpha-D-ribose 1-diphosphate -> Orotidine 5-phosphate + Diphosphate in the cytosol. Orotidine-5-phosphate pyrophosphate phosphoribosyltransferase (EC 2.4.2.10), encoded by (CJE154_RS03945 or WP_002867137.1) or (CJE154_RS04080 or WP_002851896.1).
- H+ + Orotidine 5-phosphate -> CO2 + UMP in the cytosol. Orotidine-5-Phosphate Decarboxylase (EC 4.1.1.23), encoded by CJE154_RS06150 or WP_002869748.1.
- (S)-dihydroorotate + Menaquinone 8 -> Menaquinol 8 + Orotate in the cytosol. dihydroorotic acid (menaquinone-8) (EC 1.3.5.2), encoded by CJE154_RS00050.
- ATP + Uridine -> ADP + H+ + UMP in the cytosol. Uridine Kinase (ATP:Uridine) (EC 2.7.1.213, 2.7.1.48), encoded by WP_002872118.1.
- GTP + Uridine -> GDP + H+ + UMP in the cytosol. uridine kinase (GTP:Uridine) (EC 2.7.1.48), encoded by WP_002872118.1.
- ITP(3-) + Uridine -> H+ + IDP(3-) + UMP in the cytosol. uridine kinase (ITP:Uridine) (EC 2.7.1.48), encoded by WP_002872118.1.
- alpha-D-Ribose 5-phosphate + uracil <-> H2O + Pseudouridine 5-phosphate in the cytosol. yUMP synthetase (EC 4.2.1.70), encoded by (CJE154_RS01035 and CJE154_RS02265) or (unknown gene and WP_002853086.1 and unknown genes and CJE154_RS03420 and unknown gene).

Genes: CJE154_RS01055, WP_002852714.1, CJE154_RS04260, CJE154_RS04575, WP_002851156.1, CJE154_RS00865, WP_002896020.1, CJE154_RS01660, CJE154_RS00050, CJE154_RS06700, WP_002884426.1, WP_002872176.1, CJE154_RS06150, WP_002869748.1, CJE154_RS03945, WP_002867137.1, CJE154_RS04080, WP_002851896.1, WP_002872118.1, CJE154_RS01035, CJE154_RS02265, WP_002853086.1, CJE154_RS03420